sve_target_model_sco_complete (kaist-sbml/gem): Cofactor and Prosthetic Group Biosynthesis (part 2 of 2)
Organism: an organism or community that the file does not name
194 reactions and 187 genes.

98. sirohydrochlorin cobaltochelatase (SHCHCC), EC 4.99.1.3
   Co2+ + dihydrosirohydrochlorin => cobalt-precorrin 2 + 3 H+  (cytoplasm)
   Genes: SVEN_RS29330

99. sirohydrochlorin dehydrogenase (NAD) (SHCHD2), EC 1.3.1.76
   NAD+ + dihydrosirohydrochlorin => H+ + NADH + sirohydrochlorin  (cytoplasm)
   Genes: SVEN_RS05630

100. uroporphyrinogen decarboxylase (uroporphyrinogen III) (UPPDC1), EC 4.1.1.37
   Uroporphyrinogen III + 4 H+ => Coproporphyrinogen III + 4 CO2  (cytoplasm)
   Genes: SVEN_RS28930

101. Oxygen Independent coproporphyrinogen-III oxidase (CPPPGO2), EC 1.3.98.3, 1.3.99.22
   Coproporphyrinogen III + 2 S-Adenosyl-L-methionine => Protoporphyrinogen IX + 2 CO2 + 2 L-Methionine + 2 5'-Deoxyadenosine  (cytoplasm)
   Genes: SVEN_RS11500

102. protoporphyrinogen oxidase (aerobic) (PPPGO), EC 1.3.3.4
   Protoporphyrinogen IX + 1.5 O2 => 3 H2O + Protoporphyrin  (cytoplasm)
   Genes: SVEN_RS28945

103. 4-amino-5-hydroxymethyl-2-methylpyrimidine synthetase (AHMMPS)
   5-amino-1-(5-phospho-D-ribosyl)imidazole + 2 H+ => Glycolaldehyde + 4-Amino-5-hydroxymethyl-2-methylpyrimidine + Phosphate  (cytoplasm)
   Genes: SVEN_RS18315

104. hydroxymethylpyrimidine kinase (ATP) (HMPK1), EC 2.7.1.49
   4-Amino-5-hydroxymethyl-2-methylpyrimidine + ATP => ADP + 4-Amino-2-methyl-5-phosphomethylpyrimidine + H+  (cytoplasm)
   Genes: SVEN_RS26090

105. phosphomethylpyrimidine kinase (PMPK), EC 2.7.4.7
   ATP + 4-Amino-2-methyl-5-phosphomethylpyrimidine => 2-Methyl-4-amino-5-hydroxymethylpyrimidine diphosphate + ADP  (cytoplasm)
   Genes: SVEN_RS26090

106. hydroxymethylpyrimidine kinase (CTP) (HMPK2)
   4-Amino-5-hydroxymethyl-2-methylpyrimidine + CTP => CDP + 4-Amino-2-methyl-5-phosphomethylpyrimidine + H+  (cytoplasm)
   Genes: SVEN_RS26090

107. hydroxymethylpyrimidine kinase (UTP) (HMPK3)
   4-Amino-5-hydroxymethyl-2-methylpyrimidine + UTP => H+ + 4-Amino-2-methyl-5-phosphomethylpyrimidine + UDP  (cytoplasm)
   Genes: SVEN_RS26090

108. hydroxymethylpyrimidine kinase (GTP) (HMPK4)
   4-Amino-5-hydroxymethyl-2-methylpyrimidine + GTP => GDP + H+ + 4-Amino-2-methyl-5-phosphomethylpyrimidine  (cytoplasm)
   Genes: SVEN_RS26090

109. dihydroneopterin aldolase reversible (DHNPA2r), EC 4.1.2.25
   Dihydroneopterin <=> Glycolaldehyde + 6-hydroxymethyl dihydropterin  (cytoplasm)
   Genes: SVEN_RS16090

110. 6-hydroxymethyl-dihydropterin pyrophosphokinase (HPPK2), EC 2.7.6.3
   ATP + 6-hydroxymethyl dihydropterin => AMP + 6-hydroxymethyl-dihydropterin pyrophosphate + H+  (cytoplasm)
   Genes: SVEN_RS16095

111. aspartate 1-decarboxylase (ASP1DC), EC 4.1.1.11, 4.1.1.15
   H+ + L-Aspartate => CO2 + beta-Alanine  (cytoplasm)
   Genes: SVEN_RS33690 and SVEN_RS16160

112. pantothenate synthase (PANTS), EC 6.3.2.1
   beta-Alanine + ATP + (R)-Pantoate => H+ + AMP + (R)-Pantothenate + Diphosphate  (cytoplasm)
   Genes: SVEN_RS15995

113. pantothenate kinase (PNTK), EC 2.7.1.33
   (R)-Pantothenate + ATP => D-4'-Phosphopantothenate + H+ + ADP  (cytoplasm)
   Genes: SVEN_RS15980

114. phosphopantothenate-cysteine ligase (PPNCL2), EC 6.3.2.5
   D-4'-Phosphopantothenate + L-Cysteine + CTP => Diphosphate + H+ + CMP + N-((R)-4-Phosphopantothenoyl)-L-cysteine  (cytoplasm)
   Genes: SVEN_RS05235

115. phosphopantothenoylcysteine decarboxylase (PPCDC), EC 4.1.1.36
   H+ + N-((R)-4-Phosphopantothenoyl)-L-cysteine => CO2 + Pantetheine 4'-phosphate  (cytoplasm)
   Genes: SVEN_RS05235

116. pantetheine-phosphate adenylyltransferase (PTPATi), EC 2.7.7.3
   H+ + ATP + Pantetheine 4'-phosphate => Dephospho-CoA + Diphosphate  (cytoplasm)
   Genes: SVEN_RS26115

117. dephospho-CoA kinase (DPCOAK), EC 2.7.1.24
   ATP + Dephospho-CoA => H+ + ADP + CoA  (cytoplasm)
   Genes: SVEN_RS07965

118. L-aspartate oxidase (ASPO5), EC 1.5.99
   Fumarate + L-Aspartate => H+ + Succinate + Iminoaspartate  (cytoplasm)
   Genes: SVEN_RS15990 or SVEN_RS22500 or SVEN_RS23600

119. quinolinate synthase (QULNS), EC 2.5.1.72
   Iminoaspartate + Dihydroxyacetone phosphate => 2 H2O + Quinolinate + Phosphate  (cytoplasm)
   Genes: SVEN_RS08945

120. nicotinate-nucleotide diphosphorylase (carboxylating) (NNDPR), EC 2.4.2.19
   2 H+ + Quinolinate + 5-Phospho-alpha-D-ribose 1-diphosphate => CO2 + Nicotinate D-ribonucleotide + Diphosphate  (cytoplasm)
   Genes: SVEN_RS15985

121. Nicotinate-nucleotide dimethylbenzimidazole phosphoribosyltransferase (NNDMBRT), EC 2.4.2.21
   5,6-Dimethylbenzimidazole + Nicotinate D-ribonucleotide => N1-(5-Phospho-alpha-D-ribosyl)-5,6-dimethylbenzimidazole + H+ + Nicotinate  (cytoplasm)
   Genes: SVEN_RS09000 or SVEN_RS05635

122. alpha-ribazole 5-phosphate phosphatase (RZ5PP), EC 3.1.3.73
   H2O + N1-(5-Phospho-alpha-D-ribosyl)-5,6-dimethylbenzimidazole => Phosphate + N1-(alpha-D-ribosyl)-5,6-dimethylbenzimidazole  (cytoplasm)

123. nicotinic acid mononucleotide pyrophosphorylase (NAMNPP), EC 6.3.4.21
   5-Phospho-alpha-D-ribose 1-diphosphate + Nicotinate + ATP + H2O => Phosphate + Diphosphate + ADP + Nicotinate D-ribonucleotide  (cytoplasm)
   Genes: SVEN_RS00420 or SVEN_RS13175

124. L-aspartate oxidase (ASPO6), EC 1.4.3.16
   O2 + L-Aspartate => Hydrogen peroxide + Iminoaspartate + H+  (cytoplasm)
   Genes: SVEN_RS15990 or SVEN_RS22500 or SVEN_RS23600

125. chorismate futalosine-lyase (CFL)
   Inosine + H+ + Phosphoenolpyruvate + chorismate => CO2 + Pyruvate + Phosphate + futalosine + H2O  (cytoplasm)
   Genes: SVEN_RS21110

126. futalosine hydrolase (FUTALH)
   H2O + futalosine => de-Hypoxanthine futalosine + Hypoxanthine  (cytoplasm)
   Genes: SVEN_RS20535

127. de-hypoxanthine futalosine synthase (DHFUTALS)
   de-Hypoxanthine futalosine + NAD+ => H+ + NADH + Cyclic de-hypoxanthine futalosine  (cytoplasm)
   Genes: SVEN_RS15255 or SVEN_RS15450 or SVEN_RS21115

128. 1,4-dihydroxy-6-naphthoate synthase (DHNAS)
   Cyclic de-hypoxanthine futalosine => 1,4-Dihydroxy-6-naphthoate + D-Glyceraldehyde  (cytoplasm)
   Genes: SVEN_RS20530

129. 1,4-dihydroxynaphthoate isomerization (hypothetical reaction) (DHNAI)
   1,4-Dihydroxy-6-naphthoate => 1,4-Dihydroxy-2-naphthoate  (cytoplasm)

130. cobalt-precorrin-3B C17-methyltransferase (CPC3MT), EC 2.1.1.131
   cobalt-precorrin 3 + S-Adenosyl-L-methionine => cobalt-precorrin 4 + S-Adenosyl-L-homocysteine  (cytoplasm)
   Genes: SVEN_RS17405

131. cobalt-precorrin-4 C11-methyltransferase (CPC4MT), EC 2.1.1.133
   cobalt-precorrin 4 + S-Adenosyl-L-methionine => S-Adenosyl-L-homocysteine + cobalt-precorrin 5 + H+  (cytoplasm)
   Genes: SVEN_RS17440

132. cobalt-precorrin-5 C1-methyltransferase (CPC5MT), EC 2.1.1.-
   cobalt-precorrin 5 + S-Adenosyl-L-methionine + H2O => Acetaldehyde + cobalt-precorrin 6 + S-Adenosyl-L-homocysteine + H+  (cytoplasm)
   Genes: SVEN_RS17405

133. cobalt-precorrin-6A reductase (CPC6R), EC 1.3.1.54
   cobalt-precorrin 6 + NADPH + H+ => cobalt-dihydro-precorrin 6 + NADP+  (cytoplasm)
   Genes: SVEN_RS17415

134. cobalt-precorrin-8X methylmutase (CPC8MM), EC 5.4.99.60
   cobalt-precorrin 8 <=> Cobyrinic acid  (cytoplasm)
   Genes: SVEN_RS17400

135. Cob(II)yrinate a,c-diamide synthase (glutamine-hydrolysing) (CYRDAS)
   Cobyrinic acid + 2 ATP + 2 L-Glutamine + H2O => Diphosphate + Cob(II)yrinate a,c diamide + H+ + 2 ADP + 2 L-Glutamate  (cytoplasm)
   Genes: SVEN_RS07350

136. cyclic pyranopterin monophosphate synthase (CPMPS), EC 4.1.99.18
   GTP + H2O => cyclic pyranopterin monophosphate + Diphosphate  (cytoplasm)
   Genes: SVEN_RS07155 and SVEN_RS14965

137. 3,4-Dihydroxy-2-butanone-4-phosphate synthase (DB4PS), EC 4.1.99.12
   D-Ribulose 5-phosphate => Formate + 3,4-dihydroxy-2-butanone 4-phosphate + H+  (cytoplasm)
   Genes: SVEN_RS05045

138. riboflavin synthase (RBFSa), EC 2.5.1.78, 2.5.1.9
   3,4-dihydroxy-2-butanone 4-phosphate + 4-(1-D-Ribitylamino)-5-aminouracil => Phosphate + 2 H2O + 6,7-Dimethyl-8-(1-D-ribityl)lumazine  (cytoplasm)
   Genes: SVEN_RS05040

139. riboflavin synthase (RBFSb), EC 2.5.1.9
   2 6,7-Dimethyl-8-(1-D-ribityl)lumazine => 4-(1-D-Ribitylamino)-5-aminouracil + Riboflavin  (cytoplasm)
   Genes: SVEN_RS05055

140. flavin reductase (FLVR), EC 1.5.1.30, 1.5.1.41
   H+ + NADPH + Riboflavin => NADP+ + Reduced riboflavin  (cytoplasm)
   Genes: SVEN_RS29375

141. riboflavin kinase (RBFK), EC 2.7.1.26
   ATP + Riboflavin => FMN + ADP + H+  (cytoplasm)
   Genes: SVEN_RS26630

142. FMN adenylyltransferase (FMNAT), EC 2.7.7.2
   H+ + FMN + ATP => FAD + Diphosphate  (cytoplasm)
   Genes: SVEN_RS26630

143. FMN reductase (FMNRx), EC 1.5.1.-, 1.5.1.36, 1.5.1.39
   NADH + FMN + H+ => Reduced FMN + NAD+  (cytoplasm)
   Genes: SVEN_RS17455

144. 5,6-dimethylbenzimidazole synthase (DMBZIDS)
   O2 + Reduced FMN => Dialuric acid + 5,6-Dimethylbenzimidazole + D-Erythrose 4-phosphate  (cytoplasm)

145. Erythrose 4-phosphate dehydrogenase (E4PD), EC 1.2.1.72
   NAD+ + D-Erythrose 4-phosphate + H2O <=> 2 H+ + NADH + 4-Phospho-D-erythronate  (cytoplasm)
   Genes: SVEN_RS36365 or SVEN_RS07740 or SVEN_RS02190 or SVEN_RS36365 or SVEN_RS07740 or SVEN_RS02190

146. FMN reductase (FMNRx2), EC 1.5.1.-, 1.5.1.38, 1.5.1.39
   H+ + FMN + NADPH => NADP+ + Reduced FMN  (cytoplasm)
   Genes: SVEN_RS17455

147. Deaminido NAD diphosphatase (DNADDP), EC 3.6.1.22, 3.6.1.9
   Deamino-NAD+ + H2O => Nicotinate D-ribonucleotide + AMP + 2 H+  (cytoplasm)
   Genes: SVEN_RS24010

148. 1-Deoxy-D-xylulose kinase (DXYLK), EC 2.7.1
   ATP + 1-deoxy-D-xylulose => ADP + 1-deoxy-D-xylulose 5-phosphate + H+  (cytoplasm)
   Genes: SVEN_RS32980 or SVEN_RS11075

149. FAD reductase (FADRx2), EC 1.5.1.30, 1.5.1.45
   FAD + H+ + NADPH => FADH2 + NADP+  (cytoplasm)
   Genes: SVEN_RS29375

150. GDP diphosphokinase (GDPDPK), EC 2.7.6.5
   ATP + GDP => Guanosine 3',5'-bis(diphosphate) + H+ + AMP  (cytoplasm)
   Genes: SVEN_RS27150 or SVEN_RS05415

151. guanosine-3',5'-bis(diphosphate) 3'-diphosphatase (PPGPPDP), EC 3.1.7.2
   Guanosine 3',5'-bis(diphosphate) + H2O => Diphosphate + GDP  (cytoplasm)
   Genes: SVEN_RS27150 or SVEN_RS05415

152. glutathione hydralase (GTHRDH)
   Reduced glutathione + H2O => L-Glutamate + Cys-Gly  (cytoplasm)
   Genes: SVEN_RS30535 or SCO6444

153. GTP cyclohydrolase I (GTPCI), EC 3.5.4.16
   H2O + GTP => H+ + 2-Amino-4-hydroxy-6-(erythro-1,2,3-trihydroxypropyl)dihydropteridine triphosphate + Formate  (cytoplasm)
   Genes: SVEN_RS28285 or SVEN_RS16105

154. alkaline phosphatase (Dihydroneopterin) (AKP1), EC 3.1.3.1
   2-Amino-4-hydroxy-6-(erythro-1,2,3-trihydroxypropyl)dihydropteridine triphosphate + 3 H2O => 3 Phosphate + 2 H+ + Dihydroneopterin  (cytoplasm)
   Genes: SVEN_RS08450 or SVEN_RS09660 or SVEN_RS08450 or SVEN_RS09660

155. Dihydroneopterin epimerase (DHNPTE)
   Dihydroneopterin <=> Dihydromonapterin  (cytoplasm)
   Genes: SVEN_RS16090

156. GTP cyclohydrolase II (25drapp) (GTPCII2), EC 3.5.4.25
   GTP + 3 H2O => Diphosphate + Formate + 2,5-Diamino-6-(ribosylamino)-4-(3H)-pyrimidinone 5'-phosphate + 2 H+  (cytoplasm)
   Genes: SVEN_RS05045

157. diaminohydroxyphosphoribosylaminopryrimidine deaminase (25drapp) (DHPPDA2), EC 3.5.4.26
   H+ + H2O + 2,5-Diamino-6-(ribosylamino)-4-(3H)-pyrimidinone 5'-phosphate => Ammonium + 5-Amino-6-(5'-phosphoribosylamino)uracil  (cytoplasm)
   Genes: SVEN_RS05060

158. 5-amino-6-(5-phosphoribosylamino)uracil reductase (APRAUR), EC 1.1.1.193
   H+ + 5-Amino-6-(5'-phosphoribosylamino)uracil + NADPH => 5-Amino-6-(5'-phosphoribitylamino)uracil + NADP+  (cytoplasm)
   Genes: SVEN_RS05060 or SCO4106

159. pyrimidine phosphatase (PMDPHT), EC 3.1.3.-, 3.1.3.104
   5-Amino-6-(5'-phosphoribitylamino)uracil + H2O => 4-(1-D-Ribitylamino)-5-aminouracil + Phosphate  (cytoplasm)

160. GTP cyclohydrolase III (2a5farapp) (GTPCIII2)
   GTP + 2 H2O => H+ + 2-Amino-5-formylamino-6-(5-phospho-D-ribosylamino)pyrimidin-4(3H)-one + Diphosphate  (cytoplasm)
   Genes: SVEN_RS05045

161. GTP diphosphokinase (GTPDPK), EC 2.7.6.5
   GTP + ATP => Guanosine 3'-diphosphate 5'-triphosphate + AMP + H+  (cytoplasm)
   Genes: SVEN_RS27150 or SVEN_RS05415

162. guanosine 3'-diphosphate 5'-triphosphate 3'-diphosphatase (GDPTPDP), EC 3.1.7.2
   Guanosine 3'-diphosphate 5'-triphosphate + H2O => GTP + Diphosphate  (cytoplasm)
   Genes: SVEN_RS27150 or SVEN_RS05415

163. guanosine-5'-triphosphate,3'-diphosphate diphosphatase (GTPDPDP), EC 3.6.1.11, 3.6.1.40
   Guanosine 3'-diphosphate 5'-triphosphate + H2O => Phosphate + H+ + Guanosine 3',5'-bis(diphosphate)  (cytoplasm)
   Genes: SVEN_RS14315

164. 1L-myo-inositol 2-Acetamido-2-deoxy-D-glucopyranoside synthesis (UDP-GlcNAc) (IACGAMS2)
   UDP-N-acetyl-D-glucosamine + 1L-myo-Inositol 1-phosphate + H2O => 1D-myo-inositol 2-Acetamido-2-deoxy-D-glucopyranoside + H+ + UDP + Phosphate  (cytoplasm)
   Genes: SVEN_RS20385 or SVEN_RS19615

165. 1L-myo-inositol 2-Acetamido-2-deoxy-D-glucopyranoside deacetylase (IGAMD)
   1D-myo-inositol 2-Acetamido-2-deoxy-D-glucopyranoside + H2O => 1D-myo-inositol 2-deoxy-D-glucopyranoside + Acetate  (cytoplasm)
   Genes: SVEN_RS23695

166. cys-1L-myo-inositol 2-deoxy-D-glucopyranoside synthase (CIGAMS)
   1D-myo-inositol 2-deoxy-D-glucopyranoside + ATP + L-Cysteine => Diphosphate + 2 H+ + AMP + cys-1D-myo-inositol 2-deoxy-D-glucopyranoside  (cytoplasm)
   Genes: SVEN_RS06150 or SVEN_RS19700

167. mycothiol synthase (MSHS)
   Acetyl-CoA + cys-1D-myo-inositol 2-deoxy-D-glucopyranoside => mycothiol (reduced) + CoA  (cytoplasm)
   Genes: SVEN_RS19390

168. Lipoate-ATP adenylate transferase (LIPATPT), EC 2.7.7.63, 6.3.1.20
   ATP + Lipoate => lipoyl-AMP + Diphosphate  (cytoplasm)
   Genes: SVEN_RS31130

169. Lipoyl-adenylate protein ligase (LIPAMPL)
   lipoyl-AMP => lipoate (protein bound) + H+ + AMP  (cytoplasm)
   Genes: SVEN_RS31130

170. Lipoyl(octanoyl) transferase (LIPOCT)
   H+ + Octanoyl-ACP (n-C8:0ACP) => octanoate (protein bound) + acyl carrier protein  (cytoplasm)
   Genes: SVEN_RS09130

171. Malonyl-[ACP] methyltransferase (MALACPMT)
   Malonyl-[acyl-carrier protein] + S-Adenosyl-L-methionine => Malonyl-[acyl-carrier protein] methyl ester + S-Adenosyl-L-homocysteine  (cytoplasm)

172. 3-Oxo-glutaryl-[ACP] methyl ester synthase (OGMEACPS2)
   Malonyl-[acyl-carrier protein] + H+ + Malonyl-[acyl-carrier protein] methyl ester => CO2 + 3-Oxo-glutaryl-[acyl-carrier protein] methyl ester + acyl carrier protein  (cytoplasm)
   Genes: SVEN_RS10855 or SVEN_RS30915 or SVEN_RS33660 or SVEN_RS30710 or SVEN_RS10855 or SVEN_RS33655 or SVEN_RS30915 or SVEN_RS29670 or SVEN_RS33660 or SVEN_RS29650 or SVEN_RS30710

173. 3-Oxo-glutaryl-[ACP] methyl ester reductase (OGMEACPR)
   3-Oxo-glutaryl-[acyl-carrier protein] methyl ester + H+ + NADPH => 3-Hydroxyglutaryl-[acyl-carrier protein] methyl ester + NADP+  (cytoplasm)
   Genes: SVEN_RS29625 or SVEN_RS24335 or SVEN_RS20315 or SVEN_RS04390 or SVEN_RS10985 or SVEN_RS02390 or SVEN_RS30320 or SVEN_RS07770 or SVEN_RS08135 or SVEN_RS07105 or SVEN_RS09815 or SVEN_RS04390 or SVEN_RS14785 or SVEN_RS30945 or SVEN_RS09090 or SVEN_RS10985 or SVEN_RS02390 or SVEN_RS29170 or SVEN_RS26830 or SVEN_RS30320 or SVEN_RS07245 or SVEN_RS29625 or SVEN_RS24335 or SVEN_RS20315 or SVEN_RS10985 or SVEN_RS02390 or SVEN_RS30320

174. 3-Oxo-glutaryl-[ACP] methyl ester dehydratase (OGMEACPD), EC 4.2.1.59
   3-Hydroxyglutaryl-[acyl-carrier protein] methyl ester => Enoylglutaryl-[acyl-carrier protein] methyl ester + H2O  (cytoplasm)

175. Enoylglutaryl-[ACP] methyl ester reductase (EGMEACPR), EC 1.3.1.10
   Enoylglutaryl-[acyl-carrier protein] methyl ester + H+ + NADPH => Glutaryl-[acyl-carrier protein] methyl ester + NADP+  (cytoplasm)
   Genes: SVEN_RS07100 or SVEN_RS30705

176. 3-Oxo-pimeloyl-[ACP] methyl ester synthase (OPMEACPS)
   Glutaryl-[acyl-carrier protein] methyl ester + H+ + Malonyl-[acyl-carrier protein] => CO2 + 3-Oxo-pimeloyl-[acyl-carrier protein] methyl ester + acyl carrier protein  (cytoplasm)
   Genes: SVEN_RS10855 or SVEN_RS30915 or SVEN_RS33660 or SVEN_RS30710 or SVEN_RS10855 or SVEN_RS33655 or SVEN_RS30915 or SVEN_RS29670 or SVEN_RS33660 or SVEN_RS29650 or SVEN_RS30710

177. 3-Oxo-pimeloyl-[ACP] methyl ester reductase (OPMEACPR)
   NADPH + H+ + 3-Oxo-pimeloyl-[acyl-carrier protein] methyl ester => 3-Hydroxypimeloyl-[acyl-carrier protein] methyl ester + NADP+  (cytoplasm)
   Genes: SVEN_RS29625 or SVEN_RS24335 or SVEN_RS20315 or SVEN_RS04390 or SVEN_RS10985 or SVEN_RS02390 or SVEN_RS30320 or SVEN_RS07770 or SVEN_RS08135 or SVEN_RS07105 or SVEN_RS09815 or SVEN_RS04390 or SVEN_RS14785 or SVEN_RS30945 or SVEN_RS09090 or SVEN_RS10985 or SVEN_RS02390 or SVEN_RS29170 or SVEN_RS26830 or SVEN_RS30320 or SVEN_RS07245 or SVEN_RS29625 or SVEN_RS24335 or SVEN_RS20315 or SVEN_RS10985 or SVEN_RS02390 or SVEN_RS30320

178. 3-Oxo-pimeloyl-[ACP] methyl ester dehydratase (OPMEACPD), EC 4.2.1.59
   3-Hydroxypimeloyl-[acyl-carrier protein] methyl ester => H2O + Enoylpimeloyl-[acyl-carrier protein] methyl ester  (cytoplasm)

179. Enoylpimeloyl-[ACP] methyl ester reductase (EPMEACPR), EC 1.3.1.10
   H+ + Enoylpimeloyl-[acyl-carrier protein] methyl ester + NADPH => Pimeloyl-[acyl-carrier protein] methyl ester + NADP+  (cytoplasm)
   Genes: SVEN_RS07100 or SVEN_RS30705

180. Pimeloyl-[ACP] methyl ester esterase (PMEACPE), EC 3.1.1.85
   Pimeloyl-[acyl-carrier protein] methyl ester + H2O => Pimeloyl-[acyl-carrier protein] + Methanol  (cytoplasm)

181. 3-methyl-2-oxobutanoate hydroxymethyltransferase (MOHMT), EC 2.1.2.11
   5,10-Methylenetetrahydrofolate + 3-Methyl-2-oxobutanoate + H2O => 2-Dehydropantoate + 5,6,7,8-Tetrahydrofolate  (cytoplasm)
   Genes: SVEN_RS09535

182. 2-dehydropantoate 2-reductase (DPR), EC 1.1.1.169
   2-Dehydropantoate + NADPH + H+ => (R)-Pantoate + NADP+  (cytoplasm)
   Genes: SCO6562

183. NAD diphosphatase (NADDP), EC 3.6.1.22, 3.6.1.9
   H2O + NAD+ => 2 H+ + NMN + AMP  (cytoplasm)
   Genes: SVEN_RS24010

184. nicotinamide-nucleotide adenylyltransferase (NMNAT), EC 2.7.7.1, 2.7.7.18
   H+ + ATP + NMN => Diphosphate + NAD+  (cytoplasm)
   Genes: SVEN_RS11620

185. NAD kinase (NADK), EC 2.7.1.23
   ATP + NAD+ => H+ + ADP + NADP+  (cytoplasm)
   Genes: SVEN_RS06950

186. NAD synthase (nh3) (NADS1), EC 6.3.1.5, 6.3.5.1
   ATP + Ammonium + Deamino-NAD+ => NAD+ + H+ + AMP + Diphosphate  (cytoplasm)
   Genes: SVEN_RS34485

187. NAD synthase (glutamine-hydrolysing) (NADS2), EC 6.3.5.1
   L-Glutamine + H2O + ATP + Deamino-NAD+ => Diphosphate + H+ + AMP + L-Glutamate + NAD+  (cytoplasm)
   Genes: SVEN_RS09510

188. nicotinamidase (NNAM), EC 3.5.1.19
   Nicotinamide + H2O => Ammonium + Nicotinate  (cytoplasm)
   Genes: SVEN_RS13180

189. Octanoate non-lipoylated apo domain ligase (OCTNLL)
   H+ + ATP + octanoate (n-C8:0) => Diphosphate + AMP + octanoate (protein bound)  (cytoplasm)
   Genes: SVEN_RS31130

190. pyridoxine 5'-phosphate oxidase (PDX5POi), EC 1.4.3.5
   Pyridoxine 5'-phosphate + O2 => Hydrogen peroxide + Pyridoxal 5'-phosphate  (cytoplasm)
   Genes: SVEN_RS20855

191. Pyridoxal 5-phosphate synthase (PYDXPS)
   Dihydroxyacetone phosphate + L-Glutamine + D-Ribulose 5-phosphate => L-Glutamate + 3 H2O + Phosphate + Pyridoxal 5'-phosphate + H+  (cytoplasm)
   Genes: SVEN_RS05460 and SVEN_RS05465

192. threonine-phosphate synthase (THRPS)
   L-Threonine + ATP => H+ + ADP + L-Threonine O-3-phosphate  (cytoplasm)

193. threonine-phosphate decarboxylase (THRPD)
   L-Threonine O-3-phosphate + H+ => CO2 + D-1-Aminopropan-2-ol O-phosphate  (cytoplasm)

194. tyrosine lyase (TYRL), EC 4.1.99.19
   S-Adenosyl-L-methionine + NADPH + L-Tyrosine => dehydroglycine + L-Methionine + 5'-Deoxyadenosine + H+ + p-Cresol + NADP+  (cytoplasm)
   Genes: SVEN_RS08685